One subsystem of S15_minglc_871_04-11-2021 (andreas-wagner-uzh/community-assembly-2022), a genome-scale metabolic model of an organism or community that the file does not name: 3 reactions.
The model file names no subsystems; reactions are grouped by the subsystem or pathway that their identifiers have in BiGG, VMH, KEGG or MetaCyc, so a group may be only a fragment of its pathway.

- H2O + NAD + 2,5-Diaminohexanoate <-> NADH + NH3 + H+ + 2-Amino-5-oxohexanoate in the cytosol. 2,5-Diaminohexanoate:NAD+ oxidoreductase (deaminating), no gene assigned.
- H2O + 5-Acetamidopentanoate <-> Acetate + 5-Aminopentanoate in the cytosol. 5-Acetamidopentanoate amidohydrolase, no gene assigned.
- 2-Oxo-6-aminocaproate <-> H2O + delta1-Piperideine-2-carboxylate in the cytosol. 6-Amino-2-oxohexanoate cyclation, no gene assigned.

Subsystem: Lysine degradation